Selenocompound metabolism - Wolbachia endosymbiont of Delia radicum
KEGG pathway wej00450
Organism: Wolbachia endosymbiont of Delia radicum (Prokaryotes > Bacteria > Alphaproteobacteria > Wolbachia)
Projected from a reference pathway through KEGG orthologs, so not all of it need apply to this organism.
Class: Metabolism > Metabolism of other amino acids

## Reactions
- L-Selenocystathionine => Selenohomocysteine. L-Selenocystathionine + H2O <=> Selenohomocysteine + Ammonia + Pyruvate (R04941, EC 4.4.1.13). Catalysed by cysteine-S-conjugate beta-lyase: metC (L2227_06150).
- L-Selenomethionine => Selenomethionyl-tRNA(Met). ATP + L-Selenomethionine + tRNA(Met) <=> AMP + Diphosphate + Selenomethionyl-tRNA(Met) (R04773, EC 6.1.1.10). Catalysed by methionyl-tRNA synthetase: metG (L2227_02195).
- Selenite => Hydrogen selenide. Hydrogen selenide + 3 NADP+ + 3 H2O <=> Selenite + 3 NADPH + 5 H+ (R03596, EC 1.8.1.9). Catalysed by thioredoxin reductase (NADPH): L2227_05605, trxB (L2227_07545).
- Methylselenic acid => Methaneselenol. 2 NADPH + 2 H+ + Methylselenic acid <=> 2 NADP+ + 2 H2O + Methaneselenol (R09372, EC 1.8.1.9). Catalysed by thioredoxin reductase (NADPH): L2227_05605, trxB.
